Fatty acid biosynthesis - Bradyrhizobium sp. C-145
KEGG pathway braz00061
Organism: Bradyrhizobium sp. C-145 (Prokaryotes > Bacteria > Alphaproteobacteria > Bradyrhizobium)
The steps and any description are KEGG's general ones. This genome's genes are matched to them by orthology.
Class: Metabolism > Lipid metabolism

Fatty acid biosynthesis, elongation (module M00083, complete in this genome):
Step 1: Acetyl-[acyl-carrier protein] + Malonyl-[acyl-carrier protein] => Acetoacetyl-[acp]. Acetyl-[acyl-carrier protein] + Malonyl-[acyl-carrier protein] <=> Acetoacetyl-[acp] + CO2 + Acyl-carrier protein (R04355, EC 2.3.1.179, 2.3.1.41). Catalysed by 3-oxoacyl-[acyl-carrier-protein] synthase I: fabB (LRP30_44180); 3-oxoacyl-[acyl-carrier-protein] synthase II: fabF (LRP30_10570), LRP30_16470, LRP30_16475, fabF (LRP30_17905).
Step 2: Acetoacetyl-[acp] <=> (3R)-3-Hydroxybutanoyl-[acyl-carrier protein]. (3R)-3-Hydroxybutanoyl-[acyl-carrier protein] + NADP+ <=> Acetoacetyl-[acp] + NADPH + H+ (R04533, EC 1.1.1.100). Catalysed by 3-oxoacyl-[acyl-carrier protein] reductase: LRP30_27550, LRP30_33345, LRP30_33785, LRP30_02725, LRP30_04290, LRP30_38840, LRP30_38845, LRP30_39670, LRP30_11605, LRP30_15295, fabG (LRP30_17895), LRP30_42820.
Step 3: (3R)-3-Hydroxybutanoyl-[acyl-carrier protein] <=> But-2-enoyl-[acyl-carrier protein]. (3R)-3-Hydroxybutanoyl-[acyl-carrier protein] <=> But-2-enoyl-[acyl-carrier protein] + H2O (R04428, EC 4.2.1.59). Catalysed by 3-hydroxyacyl-[acyl-carrier protein] dehydratase / trans-2-decenoyl-[acyl-carrier protein] isomerase: fabA (LRP30_44185), fabA (LRP30_19100); 3-hydroxyacyl-[acyl-carrier-protein] dehydratase: fabZ (LRP30_21895), LRP30_16480.
Step 4: But-2-enoyl-[acyl-carrier protein] <=> Butyryl-[acp]. Butyryl-[acp] + NAD+ <=> But-2-enoyl-[acyl-carrier protein] + NADH + H+ (R04429, EC 1.3.1.9). Catalysed by enoyl-[acyl-carrier protein] reductase I: fabI (LRP30_29705), fabI (LRP30_11165), fabI (LRP30_44175). Alternatively: Butyryl-[acp] + NADP+ <=> But-2-enoyl-[acyl-carrier protein] + NADPH + H+ (R04430, EC 1.3.1.10). Catalysed by enoyl-[acyl-carrier protein] reductase I: fabI.
Step 5: Butyryl-[acp] + Malonyl-[acyl-carrier protein] => 3-Oxohexanoyl-[acp]. Butyryl-[acp] + Malonyl-[acyl-carrier protein] <=> 3-Oxohexanoyl-[acp] + CO2 + Acyl-carrier protein (R04952, EC 2.3.1.179, 2.3.1.41). Catalysed by 3-oxoacyl-[acyl-carrier-protein] synthase I: fabB; 3-oxoacyl-[acyl-carrier-protein] synthase II: fabF, LRP30_16470, LRP30_16475.
Step 6: 3-Oxohexanoyl-[acp] <=> (3R)-3-Hydroxyhexanoyl-[acyl-carrier protein]. (3R)-3-Hydroxyhexanoyl-[acyl-carrier protein] + NADP+ <=> 3-Oxohexanoyl-[acp] + NADPH + H+ (R04953, EC 1.1.1.100). Catalysed by 3-oxoacyl-[acyl-carrier protein] reductase: LRP30_27550, LRP30_33345, LRP30_33785, LRP30_02725, LRP30_04290, LRP30_38840, LRP30_38845, LRP30_39670, LRP30_11605, LRP30_15295, fabG, LRP30_42820.
Step 7: (3R)-3-Hydroxyhexanoyl-[acyl-carrier protein] <=> trans-Hex-2-enoyl-[acp]. (3R)-3-Hydroxyhexanoyl-[acyl-carrier protein] <=> trans-Hex-2-enoyl-[acp] + H2O (R04954, EC 4.2.1.59). Catalysed by 3-hydroxyacyl-[acyl-carrier protein] dehydratase / trans-2-decenoyl-[acyl-carrier protein] isomerase: fabA; 3-hydroxyacyl-[acyl-carrier-protein] dehydratase: fabZ, LRP30_16480.
Step 8: trans-Hex-2-enoyl-[acp] <=> Hexanoyl-[acp]. Hexanoyl-[acp] + NAD+ <=> trans-Hex-2-enoyl-[acp] + NADH + H+ (R04955, EC 1.3.1.9). Catalysed by enoyl-[acyl-carrier protein] reductase I: fabI. Alternatively: Hexanoyl-[acp] + NADP+ <=> trans-Hex-2-enoyl-[acp] + NADPH + H+ (R04956, EC 1.3.1.10). Catalysed by enoyl-[acyl-carrier protein] reductase I: fabI.
Step 9: Hexanoyl-[acp] + Malonyl-[acyl-carrier protein] => 3-Oxooctanoyl-[acp]. Hexanoyl-[acp] + Malonyl-[acyl-carrier protein] <=> 3-Oxooctanoyl-[acp] + CO2 + Acyl-carrier protein (R04957, EC 2.3.1.179, 2.3.1.41). Catalysed by 3-oxoacyl-[acyl-carrier-protein] synthase I: fabB; 3-oxoacyl-[acyl-carrier-protein] synthase II: fabF, LRP30_16470, LRP30_16475.
Step 10: 3-Oxooctanoyl-[acp] <=> (3R)-3-Hydroxyoctanoyl-[acyl-carrier protein]. (3R)-3-Hydroxyoctanoyl-[acyl-carrier protein] + NADP+ <=> 3-Oxooctanoyl-[acp] + NADPH + H+ (R04536, EC 1.1.1.100). Catalysed by 3-oxoacyl-[acyl-carrier protein] reductase: LRP30_27550, LRP30_33345, LRP30_33785, LRP30_02725, LRP30_04290, LRP30_38840, LRP30_38845, LRP30_39670, LRP30_11605, LRP30_15295, fabG, LRP30_42820.
Step 11: (3R)-3-Hydroxyoctanoyl-[acyl-carrier protein] <=> trans-Oct-2-enoyl-[acp]. (3R)-3-Hydroxyoctanoyl-[acyl-carrier protein] <=> trans-Oct-2-enoyl-[acp] + H2O (R04537, EC 4.2.1.59). Catalysed by 3-hydroxyacyl-[acyl-carrier protein] dehydratase / trans-2-decenoyl-[acyl-carrier protein] isomerase: fabA; 3-hydroxyacyl-[acyl-carrier-protein] dehydratase: fabZ, LRP30_16480.
Step 12: trans-Oct-2-enoyl-[acp] <=> Octanoyl-[acp]. Octanoyl-[acp] + NAD+ <=> trans-Oct-2-enoyl-[acp] + NADH + H+ (R04958, EC 1.3.1.9). Catalysed by enoyl-[acyl-carrier protein] reductase I: fabI. Alternatively: Octanoyl-[acp] + NADP+ <=> trans-Oct-2-enoyl-[acp] + NADPH + H+ (R04959, EC 1.3.1.10). Catalysed by enoyl-[acyl-carrier protein] reductase I: fabI.
Step 13: Octanoyl-[acp] + Malonyl-[acyl-carrier protein] => 3-Oxodecanoyl-[acp]. Octanoyl-[acp] + Malonyl-[acyl-carrier protein] <=> 3-Oxodecanoyl-[acp] + CO2 + Acyl-carrier protein (R04960, EC 2.3.1.179, 2.3.1.41). Catalysed by 3-oxoacyl-[acyl-carrier-protein] synthase I: fabB; 3-oxoacyl-[acyl-carrier-protein] synthase II: fabF, LRP30_16470, LRP30_16475.
Step 14: 3-Oxodecanoyl-[acp] <=> (3R)-3-Hydroxydecanoyl-[acyl-carrier protein]. (3R)-3-Hydroxydecanoyl-[acyl-carrier protein] + NADP+ <=> 3-Oxodecanoyl-[acp] + NADPH (R04534, EC 1.1.1.100). Catalysed by 3-oxoacyl-[acyl-carrier protein] reductase: LRP30_27550, LRP30_33345, LRP30_33785, LRP30_02725, LRP30_04290, LRP30_38840, LRP30_38845, LRP30_39670, LRP30_11605, LRP30_15295, fabG, LRP30_42820.
Step 15: (3R)-3-Hydroxydecanoyl-[acyl-carrier protein] <=> trans-Dec-2-enoyl-[acp]. (3R)-3-Hydroxydecanoyl-[acyl-carrier protein] <=> trans-Dec-2-enoyl-[acp] + H2O (R04535, EC 4.2.1.59). Catalysed by 3-hydroxyacyl-[acyl-carrier protein] dehydratase / trans-2-decenoyl-[acyl-carrier protein] isomerase: fabA; 3-hydroxyacyl-[acyl-carrier-protein] dehydratase: fabZ, LRP30_16480.
Step 16: trans-Dec-2-enoyl-[acp] <=> Decanoyl-[acp]. Decanoyl-[acp] + NAD+ <=> trans-Dec-2-enoyl-[acp] + NADH + H+ (R04961, EC 1.3.1.9). Catalysed by enoyl-[acyl-carrier protein] reductase I: fabI. Alternatively: Decanoyl-[acp] + NADP+ <=> trans-Dec-2-enoyl-[acp] + NADPH + H+ (R04962, EC 1.3.1.10). Catalysed by enoyl-[acyl-carrier protein] reductase I: fabI.
Step 17: Decanoyl-[acp] + Malonyl-[acyl-carrier protein] => 3-Oxododecanoyl-[acp]. Decanoyl-[acp] + Malonyl-[acyl-carrier protein] <=> 3-Oxododecanoyl-[acp] + CO2 + Acyl-carrier protein (R04963, EC 2.3.1.179, 2.3.1.41). Catalysed by 3-oxoacyl-[acyl-carrier-protein] synthase I: fabB; 3-oxoacyl-[acyl-carrier-protein] synthase II: fabF, LRP30_16470, LRP30_16475.
Step 18: 3-Oxododecanoyl-[acp] <=> (3R)-3-Hydroxydodecanoyl-[acyl-carrier protein]. (3R)-3-Hydroxydodecanoyl-[acyl-carrier protein] + NADP+ <=> 3-Oxododecanoyl-[acp] + NADPH + H+ (R04964, EC 1.1.1.100). Catalysed by 3-oxoacyl-[acyl-carrier protein] reductase: LRP30_27550, LRP30_33345, LRP30_33785, LRP30_02725, LRP30_04290, LRP30_38840, LRP30_38845, LRP30_39670, LRP30_11605, LRP30_15295, fabG, LRP30_42820.
Step 19: (3R)-3-Hydroxydodecanoyl-[acyl-carrier protein] <=> trans-Dodec-2-enoyl-[acp]. (3R)-3-Hydroxydodecanoyl-[acyl-carrier protein] <=> trans-Dodec-2-enoyl-[acp] + H2O (R04965, EC 4.2.1.59). Catalysed by 3-hydroxyacyl-[acyl-carrier protein] dehydratase / trans-2-decenoyl-[acyl-carrier protein] isomerase: fabA; 3-hydroxyacyl-[acyl-carrier-protein] dehydratase: fabZ, LRP30_16480.
Step 20: trans-Dodec-2-enoyl-[acp] <=> Dodecanoyl-[acyl-carrier protein]. Dodecanoyl-[acyl-carrier protein] + NAD+ <=> trans-Dodec-2-enoyl-[acp] + NADH + H+ (R04724, EC 1.3.1.9). Catalysed by enoyl-[acyl-carrier protein] reductase I: fabI. Alternatively: Dodecanoyl-[acyl-carrier protein] + NADP+ <=> trans-Dodec-2-enoyl-[acp] + NADPH + H+ (R04725, EC 1.3.1.10). Catalysed by enoyl-[acyl-carrier protein] reductase I: fabI.
Step 21: Dodecanoyl-[acyl-carrier protein] + Malonyl-[acyl-carrier protein] => 3-Oxotetradecanoyl-[acp]. Dodecanoyl-[acyl-carrier protein] + Malonyl-[acyl-carrier protein] <=> 3-Oxotetradecanoyl-[acp] + CO2 + Acyl-carrier protein (R04726, EC 2.3.1.179, 2.3.1.41). Catalysed by 3-oxoacyl-[acyl-carrier-protein] synthase I: fabB; 3-oxoacyl-[acyl-carrier-protein] synthase II: fabF, LRP30_16470, LRP30_16475.
Step 22: 3-Oxotetradecanoyl-[acp] <=> (3R)-3-Hydroxytetradecanoyl-[acyl-carrier protein]. (3R)-3-Hydroxytetradecanoyl-[acyl-carrier protein] + NADP+ <=> 3-Oxotetradecanoyl-[acp] + NADPH + H+ (R04566, EC 1.1.1.100). Catalysed by 3-oxoacyl-[acyl-carrier protein] reductase: LRP30_27550, LRP30_33345, LRP30_33785, LRP30_02725, LRP30_04290, LRP30_38840, LRP30_38845, LRP30_39670, LRP30_11605, LRP30_15295, fabG, LRP30_42820.
Step 23: (3R)-3-Hydroxytetradecanoyl-[acyl-carrier protein] <=> trans-Tetradec-2-enoyl-[acp]. (3R)-3-Hydroxytetradecanoyl-[acyl-carrier protein] <=> trans-Tetradec-2-enoyl-[acp] + H2O (R04568, EC 4.2.1.59). Catalysed by 3-hydroxyacyl-[acyl-carrier protein] dehydratase / trans-2-decenoyl-[acyl-carrier protein] isomerase: fabA; 3-hydroxyacyl-[acyl-carrier-protein] dehydratase: fabZ, LRP30_16480.
Step 24: trans-Tetradec-2-enoyl-[acp] <=> Tetradecanoyl-[acp]. Tetradecanoyl-[acp] + NAD+ <=> trans-Tetradec-2-enoyl-[acp] + NADH + H+ (R04966, EC 1.3.1.9). Catalysed by enoyl-[acyl-carrier protein] reductase I: fabI. Alternatively: Tetradecanoyl-[acp] + NADP+ <=> trans-Tetradec-2-enoyl-[acp] + NADPH + H+ (R04967, EC 1.3.1.10). Catalysed by enoyl-[acyl-carrier protein] reductase I: fabI.
Step 25: Tetradecanoyl-[acp] + Malonyl-[acyl-carrier protein] => 3-Oxohexadecanoyl-[acp]. Tetradecanoyl-[acp] + Malonyl-[acyl-carrier protein] <=> 3-Oxohexadecanoyl-[acp] + CO2 + Acyl-carrier protein (R04968, EC 2.3.1.179, 2.3.1.41). Catalysed by 3-oxoacyl-[acyl-carrier-protein] synthase I: fabB; 3-oxoacyl-[acyl-carrier-protein] synthase II: fabF, LRP30_16470, LRP30_16475.
Step 26: 3-Oxohexadecanoyl-[acp] <=> (3R)-3-Hydroxypalmitoyl-[acyl-carrier protein]. (3R)-3-Hydroxypalmitoyl-[acyl-carrier protein] + NADP+ <=> 3-Oxohexadecanoyl-[acp] + NADPH + H+ (R04543, EC 1.1.1.100). Catalysed by 3-oxoacyl-[acyl-carrier protein] reductase: LRP30_27550, LRP30_33345, LRP30_33785, LRP30_02725, LRP30_04290, LRP30_38840, LRP30_38845, LRP30_39670, LRP30_11605, LRP30_15295, fabG, LRP30_42820.
Step 27: (3R)-3-Hydroxypalmitoyl-[acyl-carrier protein] <=> trans-Hexadec-2-enoyl-[acp]. (3R)-3-Hydroxypalmitoyl-[acyl-carrier protein] <=> trans-Hexadec-2-enoyl-[acp] + H2O (R04544, EC 4.2.1.59). Catalysed by 3-hydroxyacyl-[acyl-carrier protein] dehydratase / trans-2-decenoyl-[acyl-carrier protein] isomerase: fabA; 3-hydroxyacyl-[acyl-carrier-protein] dehydratase: fabZ, LRP30_16480.
Step 28: trans-Hexadec-2-enoyl-[acp] <=> Hexadecanoyl-[acp]. Hexadecanoyl-[acp] + NAD+ <=> trans-Hexadec-2-enoyl-[acp] + NADH + H+ (R04969, EC 1.3.1.9). Catalysed by enoyl-[acyl-carrier protein] reductase I: fabI. Alternatively: Hexadecanoyl-[acp] + NADP+ <=> trans-Hexadec-2-enoyl-[acp] + NADPH + H+ (R04970, EC 1.3.1.10). Catalysed by enoyl-[acyl-carrier protein] reductase I: fabI.

Fatty acid biosynthesis, initiation (module M00082, complete in this genome):
Step 1: Acetyl-CoA <=> Malonyl-CoA. ATP + Acetyl-CoA + HCO3- <=> ADP + Orthophosphate + Malonyl-CoA (R00742, EC 6.4.1.2). Catalysed by acetyl-CoA carboxylase, biotin carboxylase subunit: accC (LRP30_18910); acetyl-CoA carboxylase carboxyl transferase subunit alpha: LRP30_43085; acetyl-CoA carboxylase carboxyl transferase subunit beta: accD (LRP30_44295); acetyl-CoA carboxylase biotin carboxyl carrier protein: accB (LRP30_18915); acetyl-CoA/propionyl-CoA/long-chain acyl-CoA carboxylase, biotin carboxylase, biotin carboxyl carrier protein: LRP30_30555.
Step 2: Malonyl-CoA => Malonyl-[acyl-carrier protein]. Malonyl-CoA + Acyl-carrier protein <=> CoA + Malonyl-[acyl-carrier protein] (R01626, EC 2.3.1.39). Catalysed by [acyl-carrier-protein] S-malonyltransferase: fabD (LRP30_17890).
Step 3: From the substrate of step 1: Acetyl-CoA => Acetyl-[acyl-carrier protein]. Reaction R01624. No gene is listed for this step.
Step 4: Acetyl-[acyl-carrier protein] + Malonyl-[acyl-carrier protein] => Acetoacetyl-[acp]. Reaction R04355 (fabB, fabF, LRP30_16470, LRP30_16475), as in step 1 of module M00083.
* Alternative to steps 3-4: Acetyl-CoA + Malonyl-[acyl-carrier protein] => Acetoacetyl-[acp]. Acetyl-CoA + Malonyl-[acyl-carrier protein] <=> Acetoacetyl-[acp] + CoA + CO2 (R10707, EC 2.3.1.180). Catalysed by 3-oxoacyl-[acyl-carrier-protein] synthase III: LRP30_22665.

Further reactions:
* Hexadecanoic acid => Palmitoyl-CoA. ATP + Hexadecanoic acid + CoA <=> AMP + Palmitoyl-CoA + Diphosphate (R01280, EC 6.2.1.3). Catalysed by long-chain-fatty-acid---CoA ligase: LRP30_27470, LRP30_29895, LRP30_01935, LRP30_03620, LRP30_03860, pimA (LRP30_39295), LRP30_39880, LRP30_12610.
* Acyl-[acyl-carrier protein] + Malonyl-[acyl-carrier protein] => 3-Oxoacyl-[acyl-carrier protein]. Acyl-[acyl-carrier protein] + Malonyl-[acyl-carrier protein] <=> 3-Oxoacyl-[acyl-carrier protein] + CO2 + Acyl-carrier protein (R02768, EC 2.3.1.179, 2.3.1.41). Catalysed by 3-oxoacyl-[acyl-carrier-protein] synthase I: fabB; 3-oxoacyl-[acyl-carrier-protein] synthase II: fabF, LRP30_16470, LRP30_16475.
* 3-Oxoacyl-[acyl-carrier protein] <=> (3R)-3-Hydroxyacyl-[acyl-carrier protein]. (3R)-3-Hydroxyacyl-[acyl-carrier protein] + NADP+ <=> 3-Oxoacyl-[acyl-carrier protein] + NADPH + H+ (R02767, EC 1.1.1.100). Catalysed by 3-oxoacyl-[acyl-carrier protein] reductase: LRP30_27550, LRP30_33345, LRP30_33785, LRP30_02725, LRP30_04290, LRP30_38840, LRP30_38845, LRP30_39670, LRP30_11605, LRP30_15295, fabG, LRP30_42820.
* (3R)-3-Hydroxyacyl-[acyl-carrier protein] <=> trans-2,3-Dehydroacyl-[acyl-carrier protein]. (3R)-3-Hydroxyacyl-[acyl-carrier protein] <=> trans-2,3-Dehydroacyl-[acyl-carrier protein] + H2O (R10208, EC 4.2.1.59). Catalysed by 3-hydroxyacyl-[acyl-carrier protein] dehydratase / trans-2-decenoyl-[acyl-carrier protein] isomerase: fabA; 3-hydroxyacyl-[acyl-carrier-protein] dehydratase: fabZ, LRP30_16480.
* trans-2,3-Dehydroacyl-[acyl-carrier protein] <=> Acyl-[acyl-carrier protein]. Acyl-[acyl-carrier protein] + NAD+ <=> trans-2,3-Dehydroacyl-[acyl-carrier protein] + NADH + H+ (R01403, EC 1.3.1.9). Catalysed by enoyl-[acyl-carrier protein] reductase I: fabI.
* trans-2,3-Dehydroacyl-[acyl-carrier protein] <=> Acyl-[acyl-carrier protein]. Acyl-[acyl-carrier protein] + NADP+ <=> trans-2,3-Dehydroacyl-[acyl-carrier protein] + NADPH + H+ (R01404, EC 1.3.1.10). Catalysed by enoyl-[acyl-carrier protein] reductase I: fabI.
* Hexadecanoyl-[acp] + Malonyl-[acyl-carrier protein] => 3-Oxostearoyl-[acp]. Hexadecanoyl-[acp] + Malonyl-[acyl-carrier protein] <=> 3-Oxostearoyl-[acp] + Acyl-carrier protein + CO2 (R07762, EC 2.3.1.179, 2.3.1.41). Catalysed by 3-oxoacyl-[acyl-carrier-protein] synthase I: fabB; 3-oxoacyl-[acyl-carrier-protein] synthase II: fabF, LRP30_16470, LRP30_16475.
* 3-Oxostearoyl-[acp] <=> (3R)-3-Hydroxyoctadecanoyl-[acyl-carrier protein]. 3-Oxostearoyl-[acp] + NADPH + H+ <=> (3R)-3-Hydroxyoctadecanoyl-[acyl-carrier protein] + NADP+ (R07763, EC 1.1.1.100). Catalysed by 3-oxoacyl-[acyl-carrier protein] reductase: LRP30_27550, LRP30_33345, LRP30_33785, LRP30_02725, LRP30_04290, LRP30_38840, LRP30_38845, LRP30_39670, LRP30_11605, LRP30_15295, fabG, LRP30_42820.
* (3R)-3-Hydroxyoctadecanoyl-[acyl-carrier protein] <=> (2E)-Octadecenoyl-[acp]. (3R)-3-Hydroxyoctadecanoyl-[acyl-carrier protein] <=> (2E)-Octadecenoyl-[acp] + H2O (R07764, EC 2.3.1.-, 4.2.1.-). Catalysed by 3-hydroxyacyl-[acyl-carrier-protein] dehydratase: fabZ, LRP30_16480.
* (2E)-Octadecenoyl-[acp] <=> Octadecanoyl-[acyl-carrier protein]. (2E)-Octadecenoyl-[acp] + NADH + H+ <=> Octadecanoyl-[acyl-carrier protein] + NAD+ (R07765, EC 1.3.1.9). Catalysed by enoyl-[acyl-carrier protein] reductase I: fabI.
* trans-Dec-2-enoyl-[acp] <=> cis-Dec-3-enoyl-[acp] (R07639, EC 5.3.3.14). Catalysed by 3-hydroxyacyl-[acyl-carrier protein] dehydratase / trans-2-decenoyl-[acyl-carrier protein] isomerase: fabA.
* Long-chain fatty acid => Long-chain acyl-CoA. ATP + Long-chain fatty acid + CoA <=> AMP + Diphosphate + Long-chain acyl-CoA (R00390, EC 6.2.1.3). Catalysed by long-chain-fatty-acid---CoA ligase: LRP30_27470, LRP30_29895, LRP30_01935, LRP30_03620, LRP30_03860, pimA, LRP30_39880, LRP30_12610.

Other genes on the map:
* LRP30_25760: acyl carrier protein [K02078]
* LRP30_17900: acyl carrier protein [K02078]

Modules complete in this genome:
* beta-Oxidation, acyl-CoA synthesis (M00086)
* Fatty acid biosynthesis, initiation (M00082)
* Fatty acid biosynthesis, elongation (M00083)
